Purine metabolism in [Clostridium] sp. CAG:780 (metagenomic species pangenome msp_1054)
Subsystem of Gut microbiome atlas model msp_1054, a genome-scale metabolic model of [Clostridium] sp. CAG:780 (metagenomic species pangenome msp_1054). It holds 49 reactions.
The model file names no subsystems; reactions are grouped by the subsystem or pathway that their identifiers have in BiGG, VMH, KEGG or MetaCyc, so a group may be only a fragment of its pathway.

1. ATP phosphohydrolase (protein-secreting) (rxn00062), EC 3.6.1.3, 3.6.1.5, 3.6.1.8, 3.6.1.15, 3.6.3.1, 3.6.3.2, 3.6.3.3, 3.6.3.4, 3.6.3.5, 3.6.3.6, 3.6.3.7, 3.6.3.8, 3.6.3.9, 3.6.3.10, 3.6.3.11, 3.6.3.12, 3.6.3.14, 3.6.3.15, 3.6.3.16, 3.6.3.17, 3.6.3.18, 3.6.3.19, 3.6.3.20, 3.6.3.21, 3.6.3.22, 3.6.3.23, 3.6.3.24, 3.6.3.25, 3.6.3.26, 3.6.3.27, 3.6.3.28, 3.6.3.29, 3.6.3.30, 3.6.3.31, 3.6.3.32, 3.6.3.33, 3.6.3.34, 3.6.3.35, 3.6.3.36, 3.6.3.37, 3.6.3.38, 3.6.3.39, 3.6.3.40, 3.6.3.41, 3.6.3.42, 3.6.3.43, 3.6.3.44, 3.6.3.46, 3.6.3.47, 3.6.3.48, 3.6.3.49, 3.6.3.50, 3.6.3.51, 3.6.3.52, 3.6.3.53, 3.6.4.1, 3.6.4.2, 3.6.4.3, 3.6.4.4, 3.6.4.5, 3.6.4.6, 3.6.4.7, 3.6.4.8, 3.6.4.9, 3.6.4.10, 3.6.4.11, 3.6.1.-
   H2O + ATP -> ADP + Phosphate + H+  (cytosol)

2. ATP pyrophosphohydrolase (rxn00063), EC 3.6.1.8
   H2O + ATP -> PPi + AMP  (cytosol)

3. ATP pyrophosphate-lyase (cyclizing) (rxn00065), EC 4.6.1.1
   ATP -> PPi + cAMP  (cytosol)

4. ATP:AMP phosphotransferase (rxn00097), EC 2.7.4.3
   ATP + AMP <-> 2 ADP  (cytosol)

5. AMP phosphoribohydrolase (rxn00131), EC 3.2.2.4
   H2O + AMP <-> ribose-5-phosphate + Adenine  (cytosol)

6. AMP:pyrophosphate phosphoribosyltransferase (rxn00139), EC 2.4.2.7, 2.4.2.8
   PRPP + Adenine -> PPi + AMP  (cytosol)

7. Adenosine:orthophosphate ribosyltransferase (rxn01138), EC 2.4.2.1
   Phosphate + H+ + Adenosine <-> Adenine + Ribose 1-phosphate  (cytosol)

8. Deoxyadenosine:orthophosphate ribosyltransferase (rxn01859), EC 2.4.2.1, 2.4.2.4
   Phosphate + H+ + Deoxyadenosine <-> Adenine + deoxyribose-1-phosphate  (cytosol)

9. Deoxyguanosine:orthophosphate ribosyltransferase (rxn01446), EC 2.4.2.1, 2.4.2.4
   Phosphate + H+ + Deoxyguanosine <-> Guanine + deoxyribose-1-phosphate  (cytosol)

10. GMP:pyrophosphate phosphoribosyltransferase (rxn00915), EC 2.4.2.7, 2.4.2.8, 2.4.2.22
   PRPP + Guanine -> PPi + GMP  (cytosol)

11. ATP:(d)GMP phosphotransferase (rxn00239), EC 2.7.4.8
   ATP + GMP <-> ADP + GDP  (cytosol)

12. Guanosine 5'-monophosphate phosphohydrolase (rxn00913), EC 3.1.3.5, 3.1.3.5
   H2O + GMP -> Phosphate + H+ + Guanosine  (cytosol)

13. guanosine:orthophosphate ribosyltransferase (rxn01548), EC 2.4.2.1, 2.4.2.15
   Phosphate + H+ + Guanosine <-> Guanine + Ribose 1-phosphate  (cytosol)

14. Guanine aminohydrolase (rxn01225), EC 3.5.4.3
   H2O + H+ + Guanine -> NH3 + XAN  (cytosol)

15. XMP:pyrophosphate phosphoribosyltransferase (rxn01544), EC 2.4.2.22, 2.4.2.8
   PRPP + XAN -> PPi + XMP  (cytosol)

16. IMP:NAD+ oxidoreductase (rxn00834), EC 1.1.1.205
   H2O + NAD + IMP <-> NADH + H+ + XMP  (cytosol)

17. Xanthosine-5'-phosphate:L-glutamine amido-ligase (AMP-forming) (rxn00917), EC 6.3.5.2
   H2O + ATP + L-Glutamine + XMP -> PPi + AMP + L-Glutamate + H+ + GMP  (cytosol)

18. Xanthosine 5'-phosphate phosphohydrolase (rxn01961), EC 3.1.3.5, 3.1.3.5
   H2O + XMP -> Phosphate + H+ + Xanthosine  (cytosol)

19. Xanthosine:orthophosphate ribosyltransferase (rxn01649), EC 2.4.2.1
   Phosphate + H+ + Xanthosine <-> XAN + Ribose 1-phosphate  (cytosol)

20. inosine:orthophosphate ribosyltransferase (rxn01358), EC 2.4.2.1, 2.4.2.15
   Phosphate + H+ + Inosine <-> HYXN + Ribose 1-phosphate  (cytosol)

21. IMP:pyrophosphate phosphoribosyltransferase (rxn00836), EC 2.4.2.8
   PRPP + HYXN -> PPi + IMP  (cytosol)

22. Inosine 5'-monophosphate phosphohydrolase (rxn00831), EC 3.1.3.5, 3.1.3.5
   H2O + IMP -> Phosphate + H+ + Inosine  (cytosol)

23. IMP:L-aspartate ligase (GDP-forming) (rxn00838), EC 6.3.4.4
   GTP + L-Aspartate + IMP <-> Phosphate + GDP + 2 H+ + Adenylosuccinate  (cytosol)

24. Deoxyinosine:orthophosphate ribosyltransferase (rxn01985), EC 2.4.2.1, 2.4.2.4
   Phosphate + H+ + Deoxyinosine <-> HYXN + deoxyribose-1-phosphate  (cytosol)

25. Adenosine 5'-monophosphate phosphohydrolase (rxn00132), EC 3.1.3.5, 3.1.3.5
   H2O + AMP -> Phosphate + H+ + Adenosine  (cytosol)

26. Guanosine 5'-triphosphate pyrophosphohydrolase (rxn00301), EC 3.6.1.8, 3.6.1.19
   H2O + GTP -> PPi + GMP  (cytosol)

27. ATP:GTP 3'-pyrophosphotransferase (rxn00303), EC 2.7.6.5
   ATP + GTP -> AMP + Guanosine 5'-triphosphate,3'-diphosphate  (cytosol)

28. GTP:pyruvate O2-phosphotransferase (rxn00304), EC 2.7.1.40
   GDP + Phosphoenolpyruvate -> Pyruvate + GTP  (cytosol)

29. GTP pyrophosphate-lyase (cyclizing) (rxn00307), EC 4.6.1.1, 4.6.1.2
   GTP -> PPi + cGMP  (cytosol)

30. 3'-Phosphoadenylylsulfate nucleotidohydrolase (rxn00359), EC 3.6.1.9, 3.6.2.2
   H2O + 3-phosphoadenylylsulfate -> Adenosine 3-5-bisphosphate + Sulfate + H+  (cytosol)

31. Inosine 5'-triphosphate pyrophosphohydrolase (rxn00514), EC 3.6.1.8, 3.6.1.19
   H2O + ITP -> PPi + IMP  (cytosol)

32. 5-Phosphoribosylamine:pyrophosphate phosphoribosyltransferase (rxn00790), EC 2.4.2.14
   H2O + L-Glutamine + PRPP -> PPi + L-Glutamate + 5-Phosphoribosylamine  (cytosol)

33. 5-Phospho-D-ribosylamine:glycine ligase (ADP-forming) (rxn02895), EC 6.3.4.13
   ATP + Glycine + 5-Phosphoribosylamine -> ADP + Phosphate + H+ + GAR  (cytosol)

34. APS:ATP adenylyltransferase (rxn01184), EC 2.7.7.53
   ATP + APS -> Sulfate + H+ + AppppA  (cytosol)

35. ADP:ATP adenylyltransferase (rxn00096), EC 2.7.7.53
   Phosphate + H+ + AppppA -> ATP + ADP  (cytosol)

36. dATP:pyruvate O2-phosphotransferase (rxn01354), EC 2.7.1.40
   Phosphoenolpyruvate + dGDP -> Pyruvate + dGTP  (cytosol)

37. 2'-Deoxyguanosine 5'-triphosphate pyrophosphohydrolase (rxn01351), EC 3.6.1.19
   H2O + dGTP -> PPi + dGMP  (cytosol)

38. 2'-Deoxyguanosine 5'-monophosphate phosphohydrolase (rxn01445), EC 3.1.3.5, 3.1.3.5
   H2O + dGMP -> Phosphate + H+ + Deoxyguanosine  (cytosol)

39. dGTP triphosphohydrolase (rxn01352), EC 3.1.5.1
   H+ + Deoxyguanosine + Triphosphate -> H2O + dGTP  (cytosol)

40. ATP:deoxyguanosine 5'-phosphotransferase (rxn01444), EC 2.7.1.113
   ATP + Deoxyguanosine -> ADP + dGMP  (cytosol)

41. XTP pyrophosphohydrolase (rxn01962), EC 3.6.1.19
   H2O + XTP -> PPi + XMP  (cytosol)

42. 2'-Deoxyinosine-5'-triphosphate pyrophosphohydrolase (rxn02518), EC 3.6.1.19
   H2O + dITP -> PPi + dIMP  (cytosol)

43. 2',3'-Cyclic AMP 3'-nucleotidohydrolase (rxn02521), EC 3.1.4.16
   H2O + 2',3'-Cyclic AMP -> 3'-AMP  (cytosol)

44. 3'-Adenosine monophosphate phosphohydrolase (rxn01139), EC 3.1.3.6
   H2O + 3'-AMP -> Phosphate + H+ + Adenosine  (cytosol)

45. 5'-Phosphoribosylformylglycinamide:L-glutamine amido-ligase (rxn03084), EC 6.3.5.3
   H2O + ATP + L-Glutamine + N-Formyl-GAR -> ADP + Phosphate + L-Glutamate + H+ + 5'-Phosphoribosylformylglycinamidine  (cytosol)

46. 2-(Formamido)-N1-(5-phosphoribosyl)acetamidine cyclo-ligase (rxn02937), EC 6.3.3.1
   ATP + 5'-Phosphoribosylformylglycinamidine <-> ADP + Phosphate + H+ + AIR  (cytosol)

47. 2',3'-Cyclic GMP 3'-nucleotidohydrolase (rxn03483), EC 3.1.4.16
   H2O + 2',3'-Cyclic GMP -> Gp  (cytosol)

48. Guanosine 3'-phosphate phosphohydrolase (rxn01549), EC 3.1.3.6
   H2O + Gp -> Phosphate + H+ + Guanosine  (cytosol)

49. Ribonucleotide reductase: GTP (rxn05234), EC 1.17.4.2
   GTP + trdrd -> H2O + dGTP + trdox  (cytosol)